Cardiolipin Biosynthesis CL(i-12:0/17:0/i-19:0/a-25:0) (SMP0665305)

Organism: Rattus norvegicus
Category: Metabolite Pathway / Metabolic
Propagated by homology from SMP0224796

Summary:
Cardiolipin (CL) is an important component of the inner mitochondrial membrane where it constitutes about 20% of the total lipid composition. It is essential for the optimal function of numerous enzymes that are involved in mitochondrial energy metabolism (Wikipedia). Cardiolipin biosynthesis occurs mainly in the mitochondria, but there also exists an alternative synthesis route for CDP-diacylglycerol that takes place in the endoplasmic reticulum. This second route may supplement this pathway. All membrane-localized enzymes are coloured dark green in the image. First, dihydroxyacetone phosphate (or glycerone phosphate) from glycolysis is used by the cytosolic enzyme glycerol-3-phosphate dehydrogenase [NAD(+)] to synthesize sn-glycerol 3-phosphate. Second, the mitochondrial outer membrane enzyme glycerol-3-phosphate acyltransferase esterifies an acyl-group to the sn-1 position of sn-glycerol 3-phosphate to form 1-acyl-sn-glycerol 3-phosphate (lysophosphatidic acid or LPA). Third, the enzyme 1-acyl-sn-glycerol-3-phosphate acyltransferase converts LPA into phosphatidic acid (PA or 1,2-diacyl-sn-glycerol 3-phosphate) by esterifying an acyl-group to the sn-2 position of the glycerol backbone. PA is then transferred to the inner mitochondrial membrane to continue cardiolipin synthesis. Fourth, magnesium-dependent phosphatidate cytidylyltransferase catalyzes the conversion of PA into CDP-diacylglycerol. Fifth, CDP-diacylglycerol--glycerol-3-phosphate 3-phosphatidyltransferase synthesizes phosphatidylglycerophosphate (PGP). Sixth, phosphatidylglycerophosphatase and protein-tyrosine phosphatase dephosphorylates PGP to form phosphatidylglycerol (PG). Last, cardiolipin synthase catalyzes the synthesis of cardiolipin by transferring a phosphatidyl group from a second CDP-diacylglycerol to PG. It requires a divalent metal cation cofactor.

References:
PMID 15057822, PMID 22673903, PMID 15489334, PMID 15632090